One subsystem of Model Exported from COBRA Toolbox (hongzhonglu/yeast_GEM_multi_omics_analysis), a genome-scale metabolic model of Saccharomyces cerevisiae S288C: 28 reactions and 4 genes.

1. 1D-myo-inositol 1-phosphate transport
   1D-myo-inositol 1-phosphate (s_0127) <-> 1D-myo-inositol 1-phosphate (s_0126)  (cytoplasm)

2. ADP transport
   ADP (s_0394) <-> ADP (s_0395)  (cytoplasm)

3. ATP transport
   ATP (s_0434) <-> ATP (s_0435)  (cytoplasm)

4. CO2 transport
   CO2 (s_0456) <-> CO2 (s_0457)  (cytoplasm)

5. coenzyme A transport
   CoA (s_0529) <-> CoA (s_0530)  (cytoplasm)

6. dolichol phosphate transport
   dolichyl phosphate (s_0645) <-> dolichyl phosphate (s_0646)  (cytoplasm)

7. ergosta-5,6,22,24,(28)-tetraen-3beta-ol transport
   ergosta-5,7,22,24(28)-tetraen-3beta-ol (s_0662) <-> ergosta-5,7,22,24(28)-tetraen-3beta-ol (s_0663)  (cytoplasm)

8. ergosterol transport
   ergosterol (s_0667) <-> ergosterol (s_0666)  (cytoplasm)

9. H+ diffusion
   H+ (s_0794) <-> H+ (s_0795)  (cytoplasm)

10. hexacosanoyl-CoA transport
   hexacosanoyl-CoA (s_0816) <-> hexacosanoyl-CoA (s_0817)  (cytoplasm)

11. mannan transport
   mannan (s_1107) <-> mannan (s_1108)  (cytoplasm)

12. NADP(+) transport
   NADP(+) (s_1207) <-> NADP(+) (s_1208)  (cytoplasm)

13. NADPH transport
   NADPH (s_1212) <-> NADPH (s_1213)  (cytoplasm)

14. O2 transport
   oxygen (s_1275) <-> oxygen (s_1276)  (cytoplasm)

15. palmitoyl-CoA transport
   palmitoyl-CoA (s_1302) <-> palmitoyl-CoA (s_1303)  (cytoplasm)

16. squalene transport
   squalene (s_1447) <-> squalene (s_1448)  (cytoplasm)

17. squalene-2,3-epoxide transport
   (S)-2,3-epoxysqualene (s_0038) <-> (S)-2,3-epoxysqualene (s_0037)  (cytoplasm)

18. tetracosanoyl-CoA transport
   tetracosanoyl-CoA (s_1479) <-> tetracosanoyl-CoA (s_1480)  (cytoplasm)

19. water diffusion
   H2O (s_0803) <-> H2O (s_0804)  (cytoplasm)
   Genes: AQY2 or AQY1

20. long-chain base transport
   long-chain base backbone (s_3726) -> long-chain base backbone (s_3727)  (cytoplasm)
   Note: pseudo-reaction part of the SLIMEr formalism (PR #112); units in mg/gDWh

21. long-chain base phosphate transport
   long-chain base phosphate backbone (s_3728) -> long-chain base phosphate backbone (s_3729)  (cytoplasm)
   Note: pseudo-reaction part of the SLIMEr formalism (PR #112); units in mg/gDWh

22. Manganese-transporting ATPase 1 (EC 3.6.3.-)
   ATP + H2O + Mn(2+) <-> ADP + H+ + phosphate + Mn(2+)  (cytoplasm)
   Genes: SPF1
   Note: added after new annotation (PR #142)

23. Putative sulfate transporter YPR003C
   sulphate (s_1467) <-> sulphate (s_4016)  (cytoplasm)
   Genes: YPR003C
   Note: added after new annotation (PR #142)

24. acetate transport
   acetate (s_0362) <-> acetate (s_0363)  (cytoplasm)

25. O-phosphoethanolamine transport
   H+ (s_0794) + O-phosphoethanolamine (s_1239) <-> H+ (s_0795) + O-phosphoethanolamine (s_1240)  (cytoplasm)

26. UMP transport
   UMP (s_1545) <-> UMP (s_3781)  (cytoplasm)

27. glutathione transport
   glutathione (s_0750) <-> glutathione (s_3831)  (cytoplasm)

28. UDP-D-glucose transport
   UDP-D-glucose (s_1543) <-> UDP-D-glucose (s_4015)  (cytoplasm)

Genes: AQY2, AQY1, SPF1, YPR003C

Subsystem: Transport [c, er]